One subsystem of AGORA2 Helicobacter pylori GAM120Ai, a genome-scale metabolic model of Helicobacter pylori GAM120Ai, version 2.01: 5 reactions and 5 genes.
Reactions are grouped by the subsystem they have in other AGORA2 strains.

reaction | equation | compartment | EC | gene rule | PMID
Aminobutyraldehyde Dehydrogenase | 4-Aminobutanal + Water + Nicotinamide adenine dinucleotide -> 4-Aminobutanoate + 2 proton + Nicotinamide adenine dinucleotide - reduced | cytoplasm | 1.2.1.-, 1.2.1.19, 1.2.1.3 | WP_001938113.1 or HMPREF1401_RS08970 or WP_001938651.1 | -
4-Aminobutyraldehyde:nad[c]+ oxidoreductase | 4-Aminobutanal + Water + Nicotinamide adenine dinucleotide phosphate <-> 4-Aminobutanoate + 2 proton + Nicotinamide adenine dinucleotide phosphate - reduced | cytoplasm | 1.2.1.3 | WP_001938113.1 | -
Aspartate 1-Decarboxylase | L-aspartate + proton -> beta-alanine + Carbon dioxide | cytoplasm | 4.1.1.11, 4.1.1.15 | 1159029.3.267.peg | -
beta-Alanyl-N(pai)-methyl-L-histidine hydrolase | Anserine + Water <-> 3-Methylhistidine + beta-alanine | cytoplasm | - | HMPREF1401_RS06915 | -
Beta-Aminopropion Aldehyde:NAD+ Oxidoreductase | beta-Aminopropion aldehyde + Water + Nicotinamide adenine dinucleotide -> beta-alanine + 2 proton + Nicotinamide adenine dinucleotide - reduced | cytoplasm | - | WP_001938113.1 | -

Subsystem: Beta-alanine metabolism